One subsystem of AGORA2 Escherichia coli p0305293 10, a genome-scale metabolic model of Escherichia coli p0305293 10, version 2.01: 8 reactions and 10 genes.

1. Adenosine phosphosulfate reductase (Menaquinol), EC 1.8.4.8
   Menaquinol 8 + Phosphoadenosine phosphosulfate => 2 H+ + Menaquinone 8 + adenosine 3,5-bismonophosphate(4-) + Sulfite  (cytosol)
   Genes: 1116098.3.3308_12.peg

2. sulfite reductase (NADPH2), EC 1.8.1.2
   5 H+ + 3 NADPH + Sulfite => 3 H2O + Hydrogen sulfide + 3 NADP+  (cytosol)
   Genes: 1116098.3.3309_14.peg or 1116098.3.3310_15.peg

3. Thiosulfate Sulfurtransferase, EC 2.8.1.1
   hydrogen cyanide + thiosulfate(2-) <=> H+ + Sulfite + thiocyanate  (cytosol)
   Genes: ECP030529310_RS05295
   MetaNetX MNXR68599

4. Sulfate adenyltransferase, EC 2.7.7.4
   ATP + GTP + H2O + sulfate => 5-adenylyl sulfate(2-) + GDP + phosphate + Diphosphate  (cytosol)
   Genes: ECP030529310_RS08640 and ECP030529310_RS08635
   MetaNetX MNXR69878

5. Taurine dioxygenase, EC 1.14.11.17
   2-Oxoglutarate + O2 + Taurine => Aminoacetaldehyde + CO2 + H+ + Sulfite + Succinate  (cytosol)
   Genes: ECP030529310_RS20345
   MetaNetX MNXR69939

6. FMN-dependent monooxygenase taurine
   Reduced FMN + O2 + Taurine => Aminoacetaldehyde + FMN + H2O + H+ + Sulfite  (cytosol)
   Genes: ECP030529310_RS17400
   MetaNetX MNXR82821

7. AMP,sulfite:thioredoxin-disulfide oxidoreductase(adenosine-5-phosphosulfate-forming), EC 1.8.4.10
   H2O + Phosphoadenosine phosphosulfate + Reduced thioredoxin => AMP + 2 H+ + phosphate + Sulfite + Oxidized thioredoxin  (cytosol)
   Genes: ECP030529310_RS08585 and unknown gene
   MetaNetX MNXR81713

8. Thioredoxin reductase (EC 1.8.1.9)
   H+ + NADPH + Oxidized thioredoxin <=> NADP+ + Reduced thioredoxin  (cytosol)
   Genes: ECP030529310_RS17635
   MetaNetX MNXR84310

Genes: 1116098.3.3308_12.peg, ECP030529310_RS08585, ECP030529310_RS08640, ECP030529310_RS08635, 1116098.3.3309_14.peg, 1116098.3.3310_15.peg, ECP030529310_RS20345, ECP030529310_RS17400, ECP030529310_RS05295, ECP030529310_RS17635

Subsystem: Sulfur metabolism